Reactions with no subsystem in Saccharomyces cerevisiae S288C (part 5 of 10)
Subsystem of The Consensus Genome-Scale Metabolic Model of Yeast (kaistsystemsbiology/MEResource), a genome-scale metabolic model of Saccharomyces cerevisiae S288C. It holds 1405 reactions and 217 genes.

566. MLCL (2-18:1, 3-16:0, 4-18:1):PC (1-16:0, 2-16:1) acyltransferase, mitochondrial membrane, EC 2.3.1.23
   monolysocardiolipin (2-18:1, 3-16:0, 4-18:1) + phosphatidylcholine (1-16:0, 2-16:1) ⇌ cardiolipin (1-16:1, 2-18:1, 3-16:0, 4-18:1) + 1-acylglycerophosphocholine (16:0)  (mitochondrial membrane)
   Genes: TAZ1
   Evidence: PMID 22345606

567. MLCL (2-18:1, 3-16:0, 4-18:1):PC (1-16:0, 2-18:1) acyltransferase, mitochondrial membrane, EC 2.3.1.23
   monolysocardiolipin (2-18:1, 3-16:0, 4-18:1) + phosphatidylcholine (1-16:0, 2-18:1) ⇌ 1-acylglycerophosphocholine (16:0) + cardiolipin (1-18:1, 2-18:1, 3-16:0, 4-18:1)  (mitochondrial membrane)
   Genes: TAZ1
   Evidence: PMID 22345606

568. MLCL (2-18:1, 3-16:1, 4-18:1):PC (1-16:0, 2-16:1) acyltransferase, mitochondrial membrane, EC 2.3.1.23
   monolysocardiolipin (2-18:1, 3-16:1, 4-18:1) + phosphatidylcholine (1-16:0, 2-16:1) ⇌ cardiolipin (1-16:1, 2-18:1, 3-16:1, 4-18:1) + 1-acylglycerophosphocholine (16:0)  (mitochondrial membrane)
   Genes: TAZ1
   Evidence: PMID 22345606

569. MLCL (2-18:1, 3-16:1, 4-18:1):PC (1-16:0, 2-18:1) acyltransferase, mitochondrial membrane, EC 2.3.1.23
   monolysocardiolipin (2-18:1, 3-16:1, 4-18:1) + phosphatidylcholine (1-16:0, 2-18:1) ⇌ 1-acylglycerophosphocholine (16:0) + cardiolipin (1-18:1, 2-18:1, 3-16:1, 4-18:1)  (mitochondrial membrane)
   Genes: TAZ1
   Evidence: PMID 22345606

570. MLCL (1-16:0, 2-16:1, 4-16:1):PC (1-16:0, 2-16:1) acyltransferase, mitochondrial membrane, EC 2.3.1.23
   monolysocardiolipin (1-16:0, 2-16:1, 4-16:1) + phosphatidylcholine (1-16:0, 2-16:1) ⇌ cardiolipin (1-16:0, 2-16:1, 3-16:1, 4-16:1) + 1-acylglycerophosphocholine (16:0)  (mitochondrial membrane)
   Genes: TAZ1
   Evidence: PMID 22345606

571. MLCL (1-16:0, 2-16:1, 4-16:1):PC (1-16:0, 2-18:1) acyltransferase, mitochondrial membrane, EC 2.3.1.23
   monolysocardiolipin (1-16:0, 2-16:1, 4-16:1) + phosphatidylcholine (1-16:0, 2-18:1) ⇌ cardiolipin (1-16:0, 2-16:1, 3-18:1, 4-16:1) + 1-acylglycerophosphocholine (16:0)  (mitochondrial membrane)
   Genes: TAZ1
   Evidence: PMID 22345606

572. MLCL (1-16:0, 2-16:1, 4-18:1):PC (1-16:0, 2-16:1) acyltransferase, mitochondrial membrane, EC 2.3.1.23
   monolysocardiolipin (1-16:0, 2-16:1, 4-18:1) + phosphatidylcholine (1-16:0, 2-16:1) ⇌ cardiolipin (1-16:0, 2-16:1, 3-16:1, 4-18:1) + 1-acylglycerophosphocholine (16:0)  (mitochondrial membrane)
   Genes: TAZ1
   Evidence: PMID 22345606

573. MLCL (1-16:0, 2-16:1, 4-18:1):PC (1-16:0, 2-18:1) acyltransferase, mitochondrial membrane, EC 2.3.1.23
   monolysocardiolipin (1-16:0, 2-16:1, 4-18:1) + phosphatidylcholine (1-16:0, 2-18:1) ⇌ 1-acylglycerophosphocholine (16:0) + cardiolipin (1-16:0, 2-16:1, 3-18:1, 4-18:1)  (mitochondrial membrane)
   Genes: TAZ1
   Evidence: PMID 22345606

574. MLCL (1-16:1, 2-16:1, 4-16:1):PC (1-16:0, 2-16:1) acyltransferase, mitochondrial membrane, EC 2.3.1.23
   monolysocardiolipin (1-16:1, 2-16:1, 4-16:1) + phosphatidylcholine (1-16:0, 2-16:1) ⇌ cardiolipin (1-16:1, 2-16:1, 3-16:1, 4-16:1) + 1-acylglycerophosphocholine (16:0)  (mitochondrial membrane)
   Genes: TAZ1
   Evidence: PMID 22345606

575. MLCL (1-16:1, 2-16:1, 4-16:1):PC (1-16:0, 2-18:1) acyltransferase, mitochondrial membrane, EC 2.3.1.23
   monolysocardiolipin (1-16:1, 2-16:1, 4-16:1) + phosphatidylcholine (1-16:0, 2-18:1) ⇌ cardiolipin (1-16:1, 2-16:1, 3-18:1, 4-16:1) + 1-acylglycerophosphocholine (16:0)  (mitochondrial membrane)
   Genes: TAZ1
   Evidence: PMID 22345606

576. MLCL (1-16:1, 2-16:1, 4-18:1):PC (1-16:0, 2-16:1) acyltransferase, mitochondrial membrane, EC 2.3.1.23
   monolysocardiolipin (1-16:1, 2-16:1, 4-18:1) + phosphatidylcholine (1-16:0, 2-16:1) ⇌ cardiolipin (1-16:1, 2-16:1, 3-16:1, 4-18:1) + 1-acylglycerophosphocholine (16:0)  (mitochondrial membrane)
   Genes: TAZ1
   Evidence: PMID 22345606

577. MLCL (1-16:1, 2-16:1, 4-18:1):PC (1-16:0, 2-18:1) acyltransferase, mitochondrial membrane, EC 2.3.1.23
   monolysocardiolipin (1-16:1, 2-16:1, 4-18:1) + phosphatidylcholine (1-16:0, 2-18:1) ⇌ 1-acylglycerophosphocholine (16:0) + cardiolipin (1-16:1, 2-16:1, 3-18:1, 4-18:1)  (mitochondrial membrane)
   Genes: TAZ1
   Evidence: PMID 22345606

578. MLCL (1-18:0, 2-16:1, 4-16:1):PC (1-16:0, 2-16:1) acyltransferase, mitochondrial membrane, EC 2.3.1.23
   monolysocardiolipin (1-18:0, 2-16:1, 4-16:1) + phosphatidylcholine (1-16:0, 2-16:1) ⇌ cardiolipin (1-18:0, 2-16:1, 3-16:1, 4-16:1) + 1-acylglycerophosphocholine (16:0)  (mitochondrial membrane)
   Genes: TAZ1
   Evidence: PMID 22345606

579. MLCL (1-18:0, 2-16:1, 4-16:1):PC (1-16:0, 2-18:1) acyltransferase, mitochondrial membrane, EC 2.3.1.23
   monolysocardiolipin (1-18:0, 2-16:1, 4-16:1) + phosphatidylcholine (1-16:0, 2-18:1) ⇌ cardiolipin (1-18:0, 2-16:1, 3-18:1, 4-16:1) + 1-acylglycerophosphocholine (16:0)  (mitochondrial membrane)
   Genes: TAZ1
   Evidence: PMID 22345606

580. MLCL (1-18:0, 2-16:1, 4-18:1):PC (1-16:0, 2-16:1) acyltransferase, mitochondrial membrane, EC 2.3.1.23
   monolysocardiolipin (1-18:0, 2-16:1, 4-18:1) + phosphatidylcholine (1-16:0, 2-16:1) ⇌ cardiolipin (1-18:0, 2-16:1, 3-16:1, 4-18:1) + 1-acylglycerophosphocholine (16:0)  (mitochondrial membrane)
   Genes: TAZ1
   Evidence: PMID 22345606

581. MLCL (1-18:0, 2-16:1, 4-18:1):PC (1-16:0, 2-18:1) acyltransferase, mitochondrial membrane, EC 2.3.1.23
   monolysocardiolipin (1-18:0, 2-16:1, 4-18:1) + phosphatidylcholine (1-16:0, 2-18:1) ⇌ 1-acylglycerophosphocholine (16:0) + cardiolipin (1-18:0, 2-16:1, 3-18:1, 4-18:1)  (mitochondrial membrane)
   Genes: TAZ1
   Evidence: PMID 22345606

582. MLCL (1-18:1, 2-16:1, 4-16:1):PC (1-16:0, 2-16:1) acyltransferase, mitochondrial membrane, EC 2.3.1.23
   monolysocardiolipin (1-18:1, 2-16:1, 4-16:1) + phosphatidylcholine (1-16:0, 2-16:1) ⇌ cardiolipin (1-18:1, 2-16:1, 3-16:1, 4-16:1) + 1-acylglycerophosphocholine (16:0)  (mitochondrial membrane)
   Genes: TAZ1
   Evidence: PMID 22345606

583. MLCL (1-18:1, 2-16:1, 4-16:1):PC (1-16:0, 2-18:1) acyltransferase, mitochondrial membrane, EC 2.3.1.23
   monolysocardiolipin (1-18:1, 2-16:1, 4-16:1) + phosphatidylcholine (1-16:0, 2-18:1) ⇌ cardiolipin (1-18:1, 2-16:1, 3-18:1, 4-16:1) + 1-acylglycerophosphocholine (16:0)  (mitochondrial membrane)
   Genes: TAZ1
   Evidence: PMID 22345606

584. MLCL (1-18:1, 2-16:1, 4-18:1):PC (1-16:0, 2-16:1) acyltransferase, mitochondrial membrane, EC 2.3.1.23
   monolysocardiolipin (1-18:1, 2-16:1, 4-18:1) + phosphatidylcholine (1-16:0, 2-16:1) ⇌ cardiolipin (1-18:1, 2-16:1, 3-16:1, 4-18:1) + 1-acylglycerophosphocholine (16:0)  (mitochondrial membrane)
   Genes: TAZ1
   Evidence: PMID 22345606

585. MLCL (1-18:1, 2-16:1, 4-18:1):PC (1-16:0, 2-18:1) acyltransferase, mitochondrial membrane, EC 2.3.1.23
   monolysocardiolipin (1-18:1, 2-16:1, 4-18:1) + phosphatidylcholine (1-16:0, 2-18:1) ⇌ 1-acylglycerophosphocholine (16:0) + cardiolipin (1-18:1, 2-16:1, 3-18:1, 4-18:1)  (mitochondrial membrane)
   Genes: TAZ1
   Evidence: PMID 22345606

586. MLCL (1-16:0, 2-18:1, 4-16:1):PC (1-16:0, 2-16:1) acyltransferase, mitochondrial membrane, EC 2.3.1.23
   monolysocardiolipin (1-16:0, 2-18:1, 4-16:1) + phosphatidylcholine (1-16:0, 2-16:1) ⇌ cardiolipin (1-16:0, 2-18:1, 3-16:1, 4-16:1) + 1-acylglycerophosphocholine (16:0)  (mitochondrial membrane)
   Genes: TAZ1
   Evidence: PMID 22345606

587. MLCL (1-16:0, 2-18:1, 4-16:1):PC (1-16:0, 2-18:1) acyltransferase, mitochondrial membrane, EC 2.3.1.23
   monolysocardiolipin (1-16:0, 2-18:1, 4-16:1) + phosphatidylcholine (1-16:0, 2-18:1) ⇌ cardiolipin (1-16:0, 2-18:1, 3-18:1, 4-16:1) + 1-acylglycerophosphocholine (16:0)  (mitochondrial membrane)
   Genes: TAZ1
   Evidence: PMID 22345606

588. MLCL (1-16:0, 2-18:1, 4-18:1):PC (1-16:0, 2-16:1) acyltransferase, mitochondrial membrane, EC 2.3.1.23
   monolysocardiolipin (1-16:0, 2-18:1, 4-18:1) + phosphatidylcholine (1-16:0, 2-16:1) ⇌ cardiolipin (1-16:0, 2-18:1, 3-16:1, 4-18:1) + 1-acylglycerophosphocholine (16:0)  (mitochondrial membrane)
   Genes: TAZ1
   Evidence: PMID 22345606

589. MLCL (1-16:0, 2-18:1, 4-18:1):PC (1-16:0, 2-18:1) acyltransferase, mitochondrial membrane, EC 2.3.1.23
   monolysocardiolipin (1-16:0, 2-18:1, 4-18:1) + phosphatidylcholine (1-16:0, 2-18:1) ⇌ 1-acylglycerophosphocholine (16:0) + cardiolipin (1-16:0, 2-18:1, 3-18:1, 4-18:1)  (mitochondrial membrane)
   Genes: TAZ1
   Evidence: PMID 22345606

590. MLCL (1-16:1, 2-18:1, 4-16:1):PC (1-16:0, 2-16:1) acyltransferase, mitochondrial membrane, EC 2.3.1.23
   monolysocardiolipin (1-16:1, 2-18:1, 4-16:1) + phosphatidylcholine (1-16:0, 2-16:1) ⇌ cardiolipin (1-16:1, 2-18:1, 3-16:1, 4-16:1) + 1-acylglycerophosphocholine (16:0)  (mitochondrial membrane)
   Genes: TAZ1
   Evidence: PMID 22345606

591. MLCL (1-16:1, 2-18:1, 4-16:1):PC (1-16:0, 2-18:1) acyltransferase, mitochondrial membrane, EC 2.3.1.23
   monolysocardiolipin (1-16:1, 2-18:1, 4-16:1) + phosphatidylcholine (1-16:0, 2-18:1) ⇌ cardiolipin (1-16:1, 2-18:1, 3-18:1, 4-16:1) + 1-acylglycerophosphocholine (16:0)  (mitochondrial membrane)
   Genes: TAZ1
   Evidence: PMID 22345606

592. MLCL (1-16:1, 2-18:1, 4-18:1):PC (1-16:0, 2-16:1) acyltransferase, mitochondrial membrane, EC 2.3.1.23
   monolysocardiolipin (1-16:1, 2-18:1, 4-18:1) + phosphatidylcholine (1-16:0, 2-16:1) ⇌ cardiolipin (1-16:1, 2-18:1, 3-16:1, 4-18:1) + 1-acylglycerophosphocholine (16:0)  (mitochondrial membrane)
   Genes: TAZ1
   Evidence: PMID 22345606

593. MLCL (1-16:1, 2-18:1, 4-18:1):PC (1-16:0, 2-18:1) acyltransferase, mitochondrial membrane, EC 2.3.1.23
   monolysocardiolipin (1-16:1, 2-18:1, 4-18:1) + phosphatidylcholine (1-16:0, 2-18:1) ⇌ 1-acylglycerophosphocholine (16:0) + cardiolipin (1-16:1, 2-18:1, 3-18:1, 4-18:1)  (mitochondrial membrane)
   Genes: TAZ1
   Evidence: PMID 22345606

594. lysoPC acyltransferase (1-16:0, 2-16:1), mitochondrial membrane
   1-acylglycerophosphocholine (16:0) + palmitoleoyl-CoA(4-) → phosphatidylcholine (1-16:0, 2-16:1) + CoA  (mitochondrial membrane)

595. lysoPC acyltransferase (1-16:0, 2-18:1), mitochondrial membrane
   1-acylglycerophosphocholine (16:0) + oleoyl-CoA → phosphatidylcholine (1-16:0, 2-18:1) + CoA  (mitochondrial membrane)

596. MLCL (1-16:1, 2-18:1, 4-18:1):PC (1-16:1, 2-18:1) acyltransferase, mitochondrial membrane, EC 2.3.1.23
   monolysocardiolipin (1-16:1, 2-18:1, 4-18:1) + phosphatidylcholine (1-16:1, 2-18:1) ⇌ 1-acylglycerophosphocholine (16:1) + cardiolipin (1-16:1, 2-18:1, 3-18:1, 4-18:1)  (mitochondrial membrane)
   Genes: TAZ1
   Evidence: PMID 22345606

597. MLCL (2-16:1, 3-16:0, 4-16:1):PC (1-16:1, 2-16:1) acyltransferase, mitochondrial membrane, EC 2.3.1.23
   monolysocardiolipin (2-16:1, 3-16:0, 4-16:1) + phosphatidylcholine (1-16:1, 2-16:1) ⇌ cardiolipin (1-16:1, 2-16:1, 3-16:0, 4-16:1) + 1-acylglycerophosphocholine (16:1)  (mitochondrial membrane)
   Genes: TAZ1
   Evidence: PMID 22345606

598. MLCL (2-16:1, 3-16:0, 4-16:1):PC (1-16:1, 2-18:1) acyltransferase, mitochondrial membrane, EC 2.3.1.23
   monolysocardiolipin (2-16:1, 3-16:0, 4-16:1) + phosphatidylcholine (1-16:1, 2-18:1) ⇌ cardiolipin (1-18:1, 2-16:1, 3-16:0, 4-16:1) + 1-acylglycerophosphocholine (16:1)  (mitochondrial membrane)
   Genes: TAZ1
   Evidence: PMID 22345606

599. MLCL (2-16:1, 3-16:1, 4-16:1):PC (1-16:1, 2-16:1) acyltransferase, mitochondrial membrane, EC 2.3.1.23
   monolysocardiolipin (2-16:1, 3-16:1, 4-16:1) + phosphatidylcholine (1-16:1, 2-16:1) ⇌ cardiolipin (1-16:1, 2-16:1, 3-16:1, 4-16:1) + 1-acylglycerophosphocholine (16:1)  (mitochondrial membrane)
   Genes: TAZ1
   Evidence: PMID 22345606

600. MLCL (2-16:1, 3-16:1, 4-16:1):PC (1-16:1, 2-18:1) acyltransferase, mitochondrial membrane, EC 2.3.1.23
   monolysocardiolipin (2-16:1, 3-16:1, 4-16:1) + phosphatidylcholine (1-16:1, 2-18:1) ⇌ cardiolipin (1-18:1, 2-16:1, 3-16:1, 4-16:1) + 1-acylglycerophosphocholine (16:1)  (mitochondrial membrane)
   Genes: TAZ1
   Evidence: PMID 22345606

601. MLCL (2-16:1, 3-18:0, 4-16:1):PC (1-16:1, 2-16:1) acyltransferase, mitochondrial membrane, EC 2.3.1.23
   monolysocardiolipin (2-16:1, 3-18:0, 4-16:1) + phosphatidylcholine (1-16:1, 2-16:1) ⇌ cardiolipin (1-16:1, 2-16:1, 3-18:0, 4-16:1) + 1-acylglycerophosphocholine (16:1)  (mitochondrial membrane)
   Genes: TAZ1
   Evidence: PMID 22345606

602. MLCL (2-16:1, 3-18:0, 4-16:1):PC (1-16:1, 2-18:1) acyltransferase, mitochondrial membrane, EC 2.3.1.23
   monolysocardiolipin (2-16:1, 3-18:0, 4-16:1) + phosphatidylcholine (1-16:1, 2-18:1) ⇌ cardiolipin (1-18:1, 2-16:1, 3-18:0, 4-16:1) + 1-acylglycerophosphocholine (16:1)  (mitochondrial membrane)
   Genes: TAZ1
   Evidence: PMID 22345606

603. MLCL (2-16:1, 3-18:1, 4-16:1):PC (1-16:1, 2-16:1) acyltransferase, mitochondrial membrane, EC 2.3.1.23
   monolysocardiolipin (2-16:1, 3-18:1, 4-16:1) + phosphatidylcholine (1-16:1, 2-16:1) ⇌ cardiolipin (1-16:1, 2-16:1, 3-18:1, 4-16:1) + 1-acylglycerophosphocholine (16:1)  (mitochondrial membrane)
   Genes: TAZ1
   Evidence: PMID 22345606

604. MLCL (2-16:1, 3-18:1, 4-16:1):PC (1-16:1, 2-18:1) acyltransferase, mitochondrial membrane, EC 2.3.1.23
   monolysocardiolipin (2-16:1, 3-18:1, 4-16:1) + phosphatidylcholine (1-16:1, 2-18:1) ⇌ cardiolipin (1-18:1, 2-16:1, 3-18:1, 4-16:1) + 1-acylglycerophosphocholine (16:1)  (mitochondrial membrane)
   Genes: TAZ1
   Evidence: PMID 22345606

605. MLCL (2-16:1, 3-16:0, 4-18:1):PC (1-16:1, 2-16:1) acyltransferase, mitochondrial membrane, EC 2.3.1.23
   monolysocardiolipin (2-16:1, 3-16:0, 4-18:1) + phosphatidylcholine (1-16:1, 2-16:1) ⇌ cardiolipin (1-16:1, 2-16:1, 3-16:0, 4-18:1) + 1-acylglycerophosphocholine (16:1)  (mitochondrial membrane)
   Genes: TAZ1
   Evidence: PMID 22345606

606. MLCL (2-16:1, 3-16:0, 4-18:1):PC (1-16:1, 2-18:1) acyltransferase, mitochondrial membrane, EC 2.3.1.23
   monolysocardiolipin (2-16:1, 3-16:0, 4-18:1) + phosphatidylcholine (1-16:1, 2-18:1) ⇌ cardiolipin (1-18:1, 2-16:1, 3-16:0, 4-18:1) + 1-acylglycerophosphocholine (16:1)  (mitochondrial membrane)
   Genes: TAZ1
   Evidence: PMID 22345606

607. MLCL (2-16:1, 3-16:1, 4-18:1):PC (1-16:1, 2-16:1) acyltransferase, mitochondrial membrane, EC 2.3.1.23
   monolysocardiolipin (2-16:1, 3-16:1, 4-18:1) + phosphatidylcholine (1-16:1, 2-16:1) ⇌ cardiolipin (1-16:1, 2-16:1, 3-16:1, 4-18:1) + 1-acylglycerophosphocholine (16:1)  (mitochondrial membrane)
   Genes: TAZ1
   Evidence: PMID 22345606

608. MLCL (2-16:1, 3-16:1, 4-18:1):PC (1-16:1, 2-18:1) acyltransferase, mitochondrial membrane, EC 2.3.1.23
   monolysocardiolipin (2-16:1, 3-16:1, 4-18:1) + phosphatidylcholine (1-16:1, 2-18:1) ⇌ cardiolipin (1-18:1, 2-16:1, 3-16:1, 4-18:1) + 1-acylglycerophosphocholine (16:1)  (mitochondrial membrane)
   Genes: TAZ1
   Evidence: PMID 22345606

609. MLCL (2-18:1, 3-16:0, 4-16:1):PC (1-16:1, 2-16:1) acyltransferase, mitochondrial membrane, EC 2.3.1.23
   monolysocardiolipin (2-18:1, 3-16:0, 4-16:1) + phosphatidylcholine (1-16:1, 2-16:1) ⇌ cardiolipin (1-16:1, 2-18:1, 3-16:0, 4-16:1) + 1-acylglycerophosphocholine (16:1)  (mitochondrial membrane)
   Genes: TAZ1
   Evidence: PMID 22345606

610. MLCL (2-18:1, 3-16:0, 4-16:1):PC (1-16:1, 2-18:1) acyltransferase, mitochondrial membrane, EC 2.3.1.23
   monolysocardiolipin (2-18:1, 3-16:0, 4-16:1) + phosphatidylcholine (1-16:1, 2-18:1) ⇌ 1-acylglycerophosphocholine (16:1) + cardiolipin (1-18:1, 2-18:1, 3-16:0, 4-16:1)  (mitochondrial membrane)
   Genes: TAZ1
   Evidence: PMID 22345606

611. MLCL (2-18:1, 3-16:1, 4-16:1):PC (1-16:1, 2-16:1) acyltransferase, mitochondrial membrane, EC 2.3.1.23
   monolysocardiolipin (2-18:1, 3-16:1, 4-16:1) + phosphatidylcholine (1-16:1, 2-16:1) ⇌ cardiolipin (1-16:1, 2-18:1, 3-16:1, 4-16:1) + 1-acylglycerophosphocholine (16:1)  (mitochondrial membrane)
   Genes: TAZ1
   Evidence: PMID 22345606

612. MLCL (2-18:1, 3-16:1, 4-16:1):PC (1-16:1, 2-18:1) acyltransferase, mitochondrial membrane, EC 2.3.1.23
   monolysocardiolipin (2-18:1, 3-16:1, 4-16:1) + phosphatidylcholine (1-16:1, 2-18:1) ⇌ 1-acylglycerophosphocholine (16:1) + cardiolipin (1-18:1, 2-18:1, 3-16:1, 4-16:1)  (mitochondrial membrane)
   Genes: TAZ1
   Evidence: PMID 22345606

613. MLCL (2-18:1, 3-18:0, 4-16:1):PC (1-16:1, 2-16:1) acyltransferase, mitochondrial membrane, EC 2.3.1.23
   monolysocardiolipin (2-18:1, 3-18:0, 4-16:1) + phosphatidylcholine (1-16:1, 2-16:1) ⇌ cardiolipin (1-16:1, 2-18:1, 3-18:0, 4-16:1) + 1-acylglycerophosphocholine (16:1)  (mitochondrial membrane)
   Genes: TAZ1
   Evidence: PMID 22345606

614. MLCL (2-18:1, 3-18:0, 4-16:1):PC (1-16:1, 2-18:1) acyltransferase, mitochondrial membrane, EC 2.3.1.23
   monolysocardiolipin (2-18:1, 3-18:0, 4-16:1) + phosphatidylcholine (1-16:1, 2-18:1) ⇌ 1-acylglycerophosphocholine (16:1) + cardiolipin (1-18:1, 2-18:1, 3-18:0, 4-16:1)  (mitochondrial membrane)
   Genes: TAZ1
   Evidence: PMID 22345606

615. MLCL (2-18:1, 3-18:1, 4-16:1):PC (1-16:1, 2-16:1) acyltransferase, mitochondrial membrane, EC 2.3.1.23
   monolysocardiolipin (2-18:1, 3-18:1, 4-16:1) + phosphatidylcholine (1-16:1, 2-16:1) ⇌ cardiolipin (1-16:1, 2-18:1, 3-18:1, 4-16:1) + 1-acylglycerophosphocholine (16:1)  (mitochondrial membrane)
   Genes: TAZ1
   Evidence: PMID 22345606

616. MLCL (2-18:1, 3-18:1, 4-16:1):PC (1-16:1, 2-18:1) acyltransferase, mitochondrial membrane, EC 2.3.1.23
   monolysocardiolipin (2-18:1, 3-18:1, 4-16:1) + phosphatidylcholine (1-16:1, 2-18:1) ⇌ 1-acylglycerophosphocholine (16:1) + cardiolipin (1-18:1, 2-18:1, 3-18:1, 4-16:1)  (mitochondrial membrane)
   Genes: TAZ1
   Evidence: PMID 22345606

617. MLCL (2-18:1, 3-16:0, 4-18:1):PC (1-16:1, 2-16:1) acyltransferase, mitochondrial membrane, EC 2.3.1.23
   monolysocardiolipin (2-18:1, 3-16:0, 4-18:1) + phosphatidylcholine (1-16:1, 2-16:1) ⇌ cardiolipin (1-16:1, 2-18:1, 3-16:0, 4-18:1) + 1-acylglycerophosphocholine (16:1)  (mitochondrial membrane)
   Genes: TAZ1
   Evidence: PMID 22345606

618. MLCL (2-18:1, 3-16:0, 4-18:1):PC (1-16:1, 2-18:1) acyltransferase, mitochondrial membrane, EC 2.3.1.23
   monolysocardiolipin (2-18:1, 3-16:0, 4-18:1) + phosphatidylcholine (1-16:1, 2-18:1) ⇌ 1-acylglycerophosphocholine (16:1) + cardiolipin (1-18:1, 2-18:1, 3-16:0, 4-18:1)  (mitochondrial membrane)
   Genes: TAZ1
   Evidence: PMID 22345606

619. MLCL (2-18:1, 3-16:1, 4-18:1):PC (1-16:1, 2-16:1) acyltransferase, mitochondrial membrane, EC 2.3.1.23
   monolysocardiolipin (2-18:1, 3-16:1, 4-18:1) + phosphatidylcholine (1-16:1, 2-16:1) ⇌ cardiolipin (1-16:1, 2-18:1, 3-16:1, 4-18:1) + 1-acylglycerophosphocholine (16:1)  (mitochondrial membrane)
   Genes: TAZ1
   Evidence: PMID 22345606

620. MLCL (2-18:1, 3-16:1, 4-18:1):PC (1-16:1, 2-18:1) acyltransferase, mitochondrial membrane, EC 2.3.1.23
   monolysocardiolipin (2-18:1, 3-16:1, 4-18:1) + phosphatidylcholine (1-16:1, 2-18:1) ⇌ 1-acylglycerophosphocholine (16:1) + cardiolipin (1-18:1, 2-18:1, 3-16:1, 4-18:1)  (mitochondrial membrane)
   Genes: TAZ1
   Evidence: PMID 22345606

621. MLCL (1-16:0, 2-16:1, 4-16:1):PC (1-16:1, 2-16:1) acyltransferase, mitochondrial membrane, EC 2.3.1.23
   monolysocardiolipin (1-16:0, 2-16:1, 4-16:1) + phosphatidylcholine (1-16:1, 2-16:1) ⇌ cardiolipin (1-16:0, 2-16:1, 3-16:1, 4-16:1) + 1-acylglycerophosphocholine (16:1)  (mitochondrial membrane)
   Genes: TAZ1
   Evidence: PMID 22345606

622. MLCL (1-16:0, 2-16:1, 4-16:1):PC (1-16:1, 2-18:1) acyltransferase, mitochondrial membrane, EC 2.3.1.23
   monolysocardiolipin (1-16:0, 2-16:1, 4-16:1) + phosphatidylcholine (1-16:1, 2-18:1) ⇌ cardiolipin (1-16:0, 2-16:1, 3-18:1, 4-16:1) + 1-acylglycerophosphocholine (16:1)  (mitochondrial membrane)
   Genes: TAZ1
   Evidence: PMID 22345606

623. MLCL (1-16:0, 2-16:1, 4-18:1):PC (1-16:1, 2-16:1) acyltransferase, mitochondrial membrane, EC 2.3.1.23
   monolysocardiolipin (1-16:0, 2-16:1, 4-18:1) + phosphatidylcholine (1-16:1, 2-16:1) ⇌ cardiolipin (1-16:0, 2-16:1, 3-16:1, 4-18:1) + 1-acylglycerophosphocholine (16:1)  (mitochondrial membrane)
   Genes: TAZ1
   Evidence: PMID 22345606

624. MLCL (1-16:0, 2-16:1, 4-18:1):PC (1-16:1, 2-18:1) acyltransferase, mitochondrial membrane, EC 2.3.1.23
   monolysocardiolipin (1-16:0, 2-16:1, 4-18:1) + phosphatidylcholine (1-16:1, 2-18:1) ⇌ 1-acylglycerophosphocholine (16:1) + cardiolipin (1-16:0, 2-16:1, 3-18:1, 4-18:1)  (mitochondrial membrane)
   Genes: TAZ1
   Evidence: PMID 22345606

625. MLCL (1-16:1, 2-16:1, 4-16:1):PC (1-16:1, 2-16:1) acyltransferase, mitochondrial membrane, EC 2.3.1.23
   monolysocardiolipin (1-16:1, 2-16:1, 4-16:1) + phosphatidylcholine (1-16:1, 2-16:1) ⇌ cardiolipin (1-16:1, 2-16:1, 3-16:1, 4-16:1) + 1-acylglycerophosphocholine (16:1)  (mitochondrial membrane)
   Genes: TAZ1
   Evidence: PMID 22345606

626. MLCL (1-16:1, 2-16:1, 4-16:1):PC (1-16:1, 2-18:1) acyltransferase, mitochondrial membrane, EC 2.3.1.23
   monolysocardiolipin (1-16:1, 2-16:1, 4-16:1) + phosphatidylcholine (1-16:1, 2-18:1) ⇌ cardiolipin (1-16:1, 2-16:1, 3-18:1, 4-16:1) + 1-acylglycerophosphocholine (16:1)  (mitochondrial membrane)
   Genes: TAZ1
   Evidence: PMID 22345606

627. MLCL (1-16:1, 2-16:1, 4-18:1):PC (1-16:1, 2-16:1) acyltransferase, mitochondrial membrane, EC 2.3.1.23
   monolysocardiolipin (1-16:1, 2-16:1, 4-18:1) + phosphatidylcholine (1-16:1, 2-16:1) ⇌ cardiolipin (1-16:1, 2-16:1, 3-16:1, 4-18:1) + 1-acylglycerophosphocholine (16:1)  (mitochondrial membrane)
   Genes: TAZ1
   Evidence: PMID 22345606

628. MLCL (1-16:1, 2-16:1, 4-18:1):PC (1-16:1, 2-18:1) acyltransferase, mitochondrial membrane, EC 2.3.1.23
   monolysocardiolipin (1-16:1, 2-16:1, 4-18:1) + phosphatidylcholine (1-16:1, 2-18:1) ⇌ 1-acylglycerophosphocholine (16:1) + cardiolipin (1-16:1, 2-16:1, 3-18:1, 4-18:1)  (mitochondrial membrane)
   Genes: TAZ1
   Evidence: PMID 22345606

629. MLCL (1-18:0, 2-16:1, 4-16:1):PC (1-16:1, 2-16:1) acyltransferase, mitochondrial membrane, EC 2.3.1.23
   monolysocardiolipin (1-18:0, 2-16:1, 4-16:1) + phosphatidylcholine (1-16:1, 2-16:1) ⇌ cardiolipin (1-18:0, 2-16:1, 3-16:1, 4-16:1) + 1-acylglycerophosphocholine (16:1)  (mitochondrial membrane)
   Genes: TAZ1
   Evidence: PMID 22345606

630. MLCL (1-18:0, 2-16:1, 4-16:1):PC (1-16:1, 2-18:1) acyltransferase, mitochondrial membrane, EC 2.3.1.23
   monolysocardiolipin (1-18:0, 2-16:1, 4-16:1) + phosphatidylcholine (1-16:1, 2-18:1) ⇌ cardiolipin (1-18:0, 2-16:1, 3-18:1, 4-16:1) + 1-acylglycerophosphocholine (16:1)  (mitochondrial membrane)
   Genes: TAZ1
   Evidence: PMID 22345606

631. MLCL (1-18:0, 2-16:1, 4-18:1):PC (1-16:1, 2-16:1) acyltransferase, mitochondrial membrane, EC 2.3.1.23
   monolysocardiolipin (1-18:0, 2-16:1, 4-18:1) + phosphatidylcholine (1-16:1, 2-16:1) ⇌ cardiolipin (1-18:0, 2-16:1, 3-16:1, 4-18:1) + 1-acylglycerophosphocholine (16:1)  (mitochondrial membrane)
   Genes: TAZ1
   Evidence: PMID 22345606

632. MLCL (1-18:0, 2-16:1, 4-18:1):PC (1-16:1, 2-18:1) acyltransferase, mitochondrial membrane, EC 2.3.1.23
   monolysocardiolipin (1-18:0, 2-16:1, 4-18:1) + phosphatidylcholine (1-16:1, 2-18:1) ⇌ 1-acylglycerophosphocholine (16:1) + cardiolipin (1-18:0, 2-16:1, 3-18:1, 4-18:1)  (mitochondrial membrane)
   Genes: TAZ1
   Evidence: PMID 22345606

633. MLCL (1-18:1, 2-16:1, 4-16:1):PC (1-16:1, 2-16:1) acyltransferase, mitochondrial membrane, EC 2.3.1.23
   monolysocardiolipin (1-18:1, 2-16:1, 4-16:1) + phosphatidylcholine (1-16:1, 2-16:1) ⇌ cardiolipin (1-18:1, 2-16:1, 3-16:1, 4-16:1) + 1-acylglycerophosphocholine (16:1)  (mitochondrial membrane)
   Genes: TAZ1
   Evidence: PMID 22345606

634. MLCL (1-18:1, 2-16:1, 4-16:1):PC (1-16:1, 2-18:1) acyltransferase, mitochondrial membrane, EC 2.3.1.23
   monolysocardiolipin (1-18:1, 2-16:1, 4-16:1) + phosphatidylcholine (1-16:1, 2-18:1) ⇌ cardiolipin (1-18:1, 2-16:1, 3-18:1, 4-16:1) + 1-acylglycerophosphocholine (16:1)  (mitochondrial membrane)
   Genes: TAZ1
   Evidence: PMID 22345606

635. MLCL (1-18:1, 2-16:1, 4-18:1):PC (1-16:1, 2-16:1) acyltransferase, mitochondrial membrane, EC 2.3.1.23
   monolysocardiolipin (1-18:1, 2-16:1, 4-18:1) + phosphatidylcholine (1-16:1, 2-16:1) ⇌ cardiolipin (1-18:1, 2-16:1, 3-16:1, 4-18:1) + 1-acylglycerophosphocholine (16:1)  (mitochondrial membrane)
   Genes: TAZ1
   Evidence: PMID 22345606

636. MLCL (1-18:1, 2-16:1, 4-18:1):PC (1-16:1, 2-18:1) acyltransferase, mitochondrial membrane, EC 2.3.1.23
   monolysocardiolipin (1-18:1, 2-16:1, 4-18:1) + phosphatidylcholine (1-16:1, 2-18:1) ⇌ 1-acylglycerophosphocholine (16:1) + cardiolipin (1-18:1, 2-16:1, 3-18:1, 4-18:1)  (mitochondrial membrane)
   Genes: TAZ1
   Evidence: PMID 22345606

637. MLCL (1-16:0, 2-18:1, 4-16:1):PC (1-16:1, 2-16:1) acyltransferase, mitochondrial membrane, EC 2.3.1.23
   monolysocardiolipin (1-16:0, 2-18:1, 4-16:1) + phosphatidylcholine (1-16:1, 2-16:1) ⇌ cardiolipin (1-16:0, 2-18:1, 3-16:1, 4-16:1) + 1-acylglycerophosphocholine (16:1)  (mitochondrial membrane)
   Genes: TAZ1
   Evidence: PMID 22345606

638. MLCL (1-16:0, 2-18:1, 4-16:1):PC (1-16:1, 2-18:1) acyltransferase, mitochondrial membrane, EC 2.3.1.23
   monolysocardiolipin (1-16:0, 2-18:1, 4-16:1) + phosphatidylcholine (1-16:1, 2-18:1) ⇌ cardiolipin (1-16:0, 2-18:1, 3-18:1, 4-16:1) + 1-acylglycerophosphocholine (16:1)  (mitochondrial membrane)
   Genes: TAZ1
   Evidence: PMID 22345606

639. MLCL (1-16:0, 2-18:1, 4-18:1):PC (1-16:1, 2-16:1) acyltransferase, mitochondrial membrane, EC 2.3.1.23
   monolysocardiolipin (1-16:0, 2-18:1, 4-18:1) + phosphatidylcholine (1-16:1, 2-16:1) ⇌ cardiolipin (1-16:0, 2-18:1, 3-16:1, 4-18:1) + 1-acylglycerophosphocholine (16:1)  (mitochondrial membrane)
   Genes: TAZ1
   Evidence: PMID 22345606

640. MLCL (1-16:0, 2-18:1, 4-18:1):PC (1-16:1, 2-18:1) acyltransferase, mitochondrial membrane, EC 2.3.1.23
   monolysocardiolipin (1-16:0, 2-18:1, 4-18:1) + phosphatidylcholine (1-16:1, 2-18:1) ⇌ 1-acylglycerophosphocholine (16:1) + cardiolipin (1-16:0, 2-18:1, 3-18:1, 4-18:1)  (mitochondrial membrane)
   Genes: TAZ1
   Evidence: PMID 22345606

641. MLCL (1-16:1, 2-18:1, 4-16:1):PC (1-16:1, 2-16:1) acyltransferase, mitochondrial membrane, EC 2.3.1.23
   monolysocardiolipin (1-16:1, 2-18:1, 4-16:1) + phosphatidylcholine (1-16:1, 2-16:1) ⇌ cardiolipin (1-16:1, 2-18:1, 3-16:1, 4-16:1) + 1-acylglycerophosphocholine (16:1)  (mitochondrial membrane)
   Genes: TAZ1
   Evidence: PMID 22345606

642. MLCL (1-16:1, 2-18:1, 4-16:1):PC (1-16:1, 2-18:1) acyltransferase, mitochondrial membrane, EC 2.3.1.23
   monolysocardiolipin (1-16:1, 2-18:1, 4-16:1) + phosphatidylcholine (1-16:1, 2-18:1) ⇌ cardiolipin (1-16:1, 2-18:1, 3-18:1, 4-16:1) + 1-acylglycerophosphocholine (16:1)  (mitochondrial membrane)
   Genes: TAZ1
   Evidence: PMID 22345606

643. MLCL (1-16:1, 2-18:1, 4-18:1):PC (1-16:1, 2-16:1) acyltransferase, mitochondrial membrane, EC 2.3.1.23
   monolysocardiolipin (1-16:1, 2-18:1, 4-18:1) + phosphatidylcholine (1-16:1, 2-16:1) ⇌ cardiolipin (1-16:1, 2-18:1, 3-16:1, 4-18:1) + 1-acylglycerophosphocholine (16:1)  (mitochondrial membrane)
   Genes: TAZ1
   Evidence: PMID 22345606

644. lysoPC acyltransferase (1-16:1, 2-16:1), mitochondrial membrane
   1-acylglycerophosphocholine (16:1) + palmitoleoyl-CoA(4-) → phosphatidylcholine (1-16:1, 2-16:1) + CoA  (mitochondrial membrane)

645. lysoPC acyltransferase (1-16:1, 2-18:1), mitochondrial membrane
   1-acylglycerophosphocholine (16:1) + oleoyl-CoA → phosphatidylcholine (1-16:1, 2-18:1) + CoA  (mitochondrial membrane)

646. MLCL (2-18:1, 3-16:1, 4-18:1):PC (1-18:0, 2-16:1) acyltransferase, mitochondrial membrane, EC 2.3.1.23
   monolysocardiolipin (2-18:1, 3-16:1, 4-18:1) + phosphatidylcholine (1-18:0, 2-16:1) ⇌ cardiolipin (1-16:1, 2-18:1, 3-16:1, 4-18:1) + 1-acylglycerophosphocholine (18:0)  (mitochondrial membrane)
   Genes: TAZ1
   Evidence: PMID 22345606

647. MLCL (2-16:1, 3-16:0, 4-16:1):PC (1-18:0, 2-16:1) acyltransferase, mitochondrial membrane, EC 2.3.1.23
   monolysocardiolipin (2-16:1, 3-16:0, 4-16:1) + phosphatidylcholine (1-18:0, 2-16:1) ⇌ cardiolipin (1-16:1, 2-16:1, 3-16:0, 4-16:1) + 1-acylglycerophosphocholine (18:0)  (mitochondrial membrane)
   Genes: TAZ1
   Evidence: PMID 22345606

648. MLCL (2-16:1, 3-16:0, 4-16:1):PC (1-18:0, 2-18:1) acyltransferase, mitochondrial membrane, EC 2.3.1.23
   monolysocardiolipin (2-16:1, 3-16:0, 4-16:1) + phosphatidylcholine (1-18:0, 2-18:1) ⇌ cardiolipin (1-18:1, 2-16:1, 3-16:0, 4-16:1) + 1-acylglycerophosphocholine (18:0)  (mitochondrial membrane)
   Genes: TAZ1
   Evidence: PMID 22345606

649. MLCL (2-16:1, 3-16:1, 4-16:1):PC (1-18:0, 2-16:1) acyltransferase, mitochondrial membrane, EC 2.3.1.23
   monolysocardiolipin (2-16:1, 3-16:1, 4-16:1) + phosphatidylcholine (1-18:0, 2-16:1) ⇌ cardiolipin (1-16:1, 2-16:1, 3-16:1, 4-16:1) + 1-acylglycerophosphocholine (18:0)  (mitochondrial membrane)
   Genes: TAZ1
   Evidence: PMID 22345606

650. MLCL (2-16:1, 3-16:1, 4-16:1):PC (1-18:0, 2-18:1) acyltransferase, mitochondrial membrane, EC 2.3.1.23
   monolysocardiolipin (2-16:1, 3-16:1, 4-16:1) + phosphatidylcholine (1-18:0, 2-18:1) ⇌ cardiolipin (1-18:1, 2-16:1, 3-16:1, 4-16:1) + 1-acylglycerophosphocholine (18:0)  (mitochondrial membrane)
   Genes: TAZ1
   Evidence: PMID 22345606

651. MLCL (2-16:1, 3-18:0, 4-16:1):PC (1-18:0, 2-16:1) acyltransferase, mitochondrial membrane, EC 2.3.1.23
   monolysocardiolipin (2-16:1, 3-18:0, 4-16:1) + phosphatidylcholine (1-18:0, 2-16:1) ⇌ cardiolipin (1-16:1, 2-16:1, 3-18:0, 4-16:1) + 1-acylglycerophosphocholine (18:0)  (mitochondrial membrane)
   Genes: TAZ1
   Evidence: PMID 22345606

652. MLCL (2-16:1, 3-18:0, 4-16:1):PC (1-18:0, 2-18:1) acyltransferase, mitochondrial membrane, EC 2.3.1.23
   monolysocardiolipin (2-16:1, 3-18:0, 4-16:1) + phosphatidylcholine (1-18:0, 2-18:1) ⇌ cardiolipin (1-18:1, 2-16:1, 3-18:0, 4-16:1) + 1-acylglycerophosphocholine (18:0)  (mitochondrial membrane)
   Genes: TAZ1
   Evidence: PMID 22345606

653. MLCL (2-16:1, 3-18:1, 4-16:1):PC (1-18:0, 2-16:1) acyltransferase, mitochondrial membrane, EC 2.3.1.23
   monolysocardiolipin (2-16:1, 3-18:1, 4-16:1) + phosphatidylcholine (1-18:0, 2-16:1) ⇌ cardiolipin (1-16:1, 2-16:1, 3-18:1, 4-16:1) + 1-acylglycerophosphocholine (18:0)  (mitochondrial membrane)
   Genes: TAZ1
   Evidence: PMID 22345606

654. MLCL (2-16:1, 3-18:1, 4-16:1):PC (1-18:0, 2-18:1) acyltransferase, mitochondrial membrane, EC 2.3.1.23
   monolysocardiolipin (2-16:1, 3-18:1, 4-16:1) + phosphatidylcholine (1-18:0, 2-18:1) ⇌ cardiolipin (1-18:1, 2-16:1, 3-18:1, 4-16:1) + 1-acylglycerophosphocholine (18:0)  (mitochondrial membrane)
   Genes: TAZ1
   Evidence: PMID 22345606

655. MLCL (2-16:1, 3-16:0, 4-18:1):PC (1-18:0, 2-16:1) acyltransferase, mitochondrial membrane, EC 2.3.1.23
   monolysocardiolipin (2-16:1, 3-16:0, 4-18:1) + phosphatidylcholine (1-18:0, 2-16:1) ⇌ cardiolipin (1-16:1, 2-16:1, 3-16:0, 4-18:1) + 1-acylglycerophosphocholine (18:0)  (mitochondrial membrane)
   Genes: TAZ1
   Evidence: PMID 22345606

656. MLCL (2-16:1, 3-16:0, 4-18:1):PC (1-18:0, 2-18:1) acyltransferase, mitochondrial membrane, EC 2.3.1.23
   monolysocardiolipin (2-16:1, 3-16:0, 4-18:1) + phosphatidylcholine (1-18:0, 2-18:1) ⇌ cardiolipin (1-18:1, 2-16:1, 3-16:0, 4-18:1) + 1-acylglycerophosphocholine (18:0)  (mitochondrial membrane)
   Genes: TAZ1
   Evidence: PMID 22345606

657. MLCL (2-16:1, 3-16:1, 4-18:1):PC (1-18:0, 2-16:1) acyltransferase, mitochondrial membrane, EC 2.3.1.23
   monolysocardiolipin (2-16:1, 3-16:1, 4-18:1) + phosphatidylcholine (1-18:0, 2-16:1) ⇌ cardiolipin (1-16:1, 2-16:1, 3-16:1, 4-18:1) + 1-acylglycerophosphocholine (18:0)  (mitochondrial membrane)
   Genes: TAZ1
   Evidence: PMID 22345606

658. MLCL (2-16:1, 3-16:1, 4-18:1):PC (1-18:0, 2-18:1) acyltransferase, mitochondrial membrane, EC 2.3.1.23
   monolysocardiolipin (2-16:1, 3-16:1, 4-18:1) + phosphatidylcholine (1-18:0, 2-18:1) ⇌ cardiolipin (1-18:1, 2-16:1, 3-16:1, 4-18:1) + 1-acylglycerophosphocholine (18:0)  (mitochondrial membrane)
   Genes: TAZ1
   Evidence: PMID 22345606

659. MLCL (2-18:1, 3-16:0, 4-16:1):PC (1-18:0, 2-16:1) acyltransferase, mitochondrial membrane, EC 2.3.1.23
   monolysocardiolipin (2-18:1, 3-16:0, 4-16:1) + phosphatidylcholine (1-18:0, 2-16:1) ⇌ cardiolipin (1-16:1, 2-18:1, 3-16:0, 4-16:1) + 1-acylglycerophosphocholine (18:0)  (mitochondrial membrane)
   Genes: TAZ1
   Evidence: PMID 22345606

660. MLCL (2-18:1, 3-16:0, 4-16:1):PC (1-18:0, 2-18:1) acyltransferase, mitochondrial membrane, EC 2.3.1.23
   monolysocardiolipin (2-18:1, 3-16:0, 4-16:1) + phosphatidylcholine (1-18:0, 2-18:1) ⇌ 1-acylglycerophosphocholine (18:0) + cardiolipin (1-18:1, 2-18:1, 3-16:0, 4-16:1)  (mitochondrial membrane)
   Genes: TAZ1
   Evidence: PMID 22345606

661. MLCL (2-18:1, 3-16:1, 4-16:1):PC (1-18:0, 2-16:1) acyltransferase, mitochondrial membrane, EC 2.3.1.23
   monolysocardiolipin (2-18:1, 3-16:1, 4-16:1) + phosphatidylcholine (1-18:0, 2-16:1) ⇌ cardiolipin (1-16:1, 2-18:1, 3-16:1, 4-16:1) + 1-acylglycerophosphocholine (18:0)  (mitochondrial membrane)
   Genes: TAZ1
   Evidence: PMID 22345606

662. MLCL (2-18:1, 3-16:1, 4-16:1):PC (1-18:0, 2-18:1) acyltransferase, mitochondrial membrane, EC 2.3.1.23
   monolysocardiolipin (2-18:1, 3-16:1, 4-16:1) + phosphatidylcholine (1-18:0, 2-18:1) ⇌ 1-acylglycerophosphocholine (18:0) + cardiolipin (1-18:1, 2-18:1, 3-16:1, 4-16:1)  (mitochondrial membrane)
   Genes: TAZ1
   Evidence: PMID 22345606

663. MLCL (2-18:1, 3-18:0, 4-16:1):PC (1-18:0, 2-16:1) acyltransferase, mitochondrial membrane, EC 2.3.1.23
   monolysocardiolipin (2-18:1, 3-18:0, 4-16:1) + phosphatidylcholine (1-18:0, 2-16:1) ⇌ cardiolipin (1-16:1, 2-18:1, 3-18:0, 4-16:1) + 1-acylglycerophosphocholine (18:0)  (mitochondrial membrane)
   Genes: TAZ1
   Evidence: PMID 22345606

664. MLCL (2-18:1, 3-18:0, 4-16:1):PC (1-18:0, 2-18:1) acyltransferase, mitochondrial membrane, EC 2.3.1.23
   monolysocardiolipin (2-18:1, 3-18:0, 4-16:1) + phosphatidylcholine (1-18:0, 2-18:1) ⇌ 1-acylglycerophosphocholine (18:0) + cardiolipin (1-18:1, 2-18:1, 3-18:0, 4-16:1)  (mitochondrial membrane)
   Genes: TAZ1
   Evidence: PMID 22345606

665. MLCL (2-18:1, 3-18:1, 4-16:1):PC (1-18:0, 2-16:1) acyltransferase, mitochondrial membrane, EC 2.3.1.23
   monolysocardiolipin (2-18:1, 3-18:1, 4-16:1) + phosphatidylcholine (1-18:0, 2-16:1) ⇌ cardiolipin (1-16:1, 2-18:1, 3-18:1, 4-16:1) + 1-acylglycerophosphocholine (18:0)  (mitochondrial membrane)
   Genes: TAZ1
   Evidence: PMID 22345606

666. MLCL (2-18:1, 3-18:1, 4-16:1):PC (1-18:0, 2-18:1) acyltransferase, mitochondrial membrane, EC 2.3.1.23
   monolysocardiolipin (2-18:1, 3-18:1, 4-16:1) + phosphatidylcholine (1-18:0, 2-18:1) ⇌ 1-acylglycerophosphocholine (18:0) + cardiolipin (1-18:1, 2-18:1, 3-18:1, 4-16:1)  (mitochondrial membrane)
   Genes: TAZ1
   Evidence: PMID 22345606

667. MLCL (2-18:1, 3-16:0, 4-18:1):PC (1-18:0, 2-16:1) acyltransferase, mitochondrial membrane, EC 2.3.1.23
   monolysocardiolipin (2-18:1, 3-16:0, 4-18:1) + phosphatidylcholine (1-18:0, 2-16:1) ⇌ cardiolipin (1-16:1, 2-18:1, 3-16:0, 4-18:1) + 1-acylglycerophosphocholine (18:0)  (mitochondrial membrane)
   Genes: TAZ1
   Evidence: PMID 22345606

668. MLCL (2-18:1, 3-16:0, 4-18:1):PC (1-18:0, 2-18:1) acyltransferase, mitochondrial membrane, EC 2.3.1.23
   monolysocardiolipin (2-18:1, 3-16:0, 4-18:1) + phosphatidylcholine (1-18:0, 2-18:1) ⇌ 1-acylglycerophosphocholine (18:0) + cardiolipin (1-18:1, 2-18:1, 3-16:0, 4-18:1)  (mitochondrial membrane)
   Genes: TAZ1
   Evidence: PMID 22345606

669. MLCL (2-18:1, 3-16:1, 4-18:1):PC (1-18:0, 2-18:1) acyltransferase, mitochondrial membrane, EC 2.3.1.23
   monolysocardiolipin (2-18:1, 3-16:1, 4-18:1) + phosphatidylcholine (1-18:0, 2-18:1) ⇌ 1-acylglycerophosphocholine (18:0) + cardiolipin (1-18:1, 2-18:1, 3-16:1, 4-18:1)  (mitochondrial membrane)
   Genes: TAZ1
   Evidence: PMID 22345606

670. MLCL (1-16:0, 2-16:1, 4-16:1):PC (1-18:0, 2-16:1) acyltransferase, mitochondrial membrane, EC 2.3.1.23
   monolysocardiolipin (1-16:0, 2-16:1, 4-16:1) + phosphatidylcholine (1-18:0, 2-16:1) ⇌ cardiolipin (1-16:0, 2-16:1, 3-16:1, 4-16:1) + 1-acylglycerophosphocholine (18:0)  (mitochondrial membrane)
   Genes: TAZ1
   Evidence: PMID 22345606

671. MLCL (1-16:0, 2-16:1, 4-16:1):PC (1-18:0, 2-18:1) acyltransferase, mitochondrial membrane, EC 2.3.1.23
   monolysocardiolipin (1-16:0, 2-16:1, 4-16:1) + phosphatidylcholine (1-18:0, 2-18:1) ⇌ cardiolipin (1-16:0, 2-16:1, 3-18:1, 4-16:1) + 1-acylglycerophosphocholine (18:0)  (mitochondrial membrane)
   Genes: TAZ1
   Evidence: PMID 22345606

672. MLCL (1-16:0, 2-16:1, 4-18:1):PC (1-18:0, 2-16:1) acyltransferase, mitochondrial membrane, EC 2.3.1.23
   monolysocardiolipin (1-16:0, 2-16:1, 4-18:1) + phosphatidylcholine (1-18:0, 2-16:1) ⇌ cardiolipin (1-16:0, 2-16:1, 3-16:1, 4-18:1) + 1-acylglycerophosphocholine (18:0)  (mitochondrial membrane)
   Genes: TAZ1
   Evidence: PMID 22345606

673. MLCL (1-16:0, 2-16:1, 4-18:1):PC (1-18:0, 2-18:1) acyltransferase, mitochondrial membrane, EC 2.3.1.23
   monolysocardiolipin (1-16:0, 2-16:1, 4-18:1) + phosphatidylcholine (1-18:0, 2-18:1) ⇌ 1-acylglycerophosphocholine (18:0) + cardiolipin (1-16:0, 2-16:1, 3-18:1, 4-18:1)  (mitochondrial membrane)
   Genes: TAZ1
   Evidence: PMID 22345606

674. MLCL (1-16:1, 2-16:1, 4-16:1):PC (1-18:0, 2-16:1) acyltransferase, mitochondrial membrane, EC 2.3.1.23
   monolysocardiolipin (1-16:1, 2-16:1, 4-16:1) + phosphatidylcholine (1-18:0, 2-16:1) ⇌ cardiolipin (1-16:1, 2-16:1, 3-16:1, 4-16:1) + 1-acylglycerophosphocholine (18:0)  (mitochondrial membrane)
   Genes: TAZ1
   Evidence: PMID 22345606

675. MLCL (1-16:1, 2-16:1, 4-16:1):PC (1-18:0, 2-18:1) acyltransferase, mitochondrial membrane, EC 2.3.1.23
   monolysocardiolipin (1-16:1, 2-16:1, 4-16:1) + phosphatidylcholine (1-18:0, 2-18:1) ⇌ cardiolipin (1-16:1, 2-16:1, 3-18:1, 4-16:1) + 1-acylglycerophosphocholine (18:0)  (mitochondrial membrane)
   Genes: TAZ1
   Evidence: PMID 22345606